2702.527 (emmamglass/bacterialvaginosis_interactions): genome-scale metabolic model of Gardnerella vaginalis
File 2702.527.sbml in the GitHub repository emmamglass/bacterialvaginosis_interactions.

The model has 822 reactions, 898 metabolites and 418 genes. Metabolites by compartment: cytosol 788, extracellular 110.
The model file names no subsystems; reactions are grouped by the subsystem or pathway that their identifiers have in BiGG, VMH, KEGG or MetaCyc, so a group may be only a fragment of its pathway.

Subsystems (reactions, genes):
- Exchange and demand reactions: 111, 0
- Reactions with no subsystem: 94, 48
- Transport: 65, 0
- Purine metabolism: 60, 53
- Pyrimidine metabolism: 36, 35
- Fatty acid biosynthesis: 33, 7
- Metabolism of xenobiotics by cytochrome P450: 20, 2
- Glycolysis / Gluconeogenesis: 18, 30
- Pentose phosphate pathway: 17, 24
- Cysteine and methionine metabolism: 15, 16
- Phenylalanine, tyrosine and tryptophan biosynthesis: 14, 14
- Arginine and proline metabolism: 14, 11
- One carbon pool by folate: 14, 9
- Amino sugar and nucleotide sugar metabolism: 13, 13
- Nicotinate and nicotinamide metabolism: 13, 14
- Starch and sucrose metabolism: 13, 18
- Biosynthesis of unsaturated fatty acids: 11, 3
- Glycine, serine and threonine metabolism: 11, 12
- Alanine, aspartate and glutamate metabolism: 9, 13
- Terpenoid backbone biosynthesis: 9, 7
- Pantothenate and CoA biosynthesis: 9, 6
- Peptidoglycan biosynthesis: 8, 6
- Folate biosynthesis: 8, 5
- Fructose and mannose metabolism: 7, 7
- Drug metabolism - other enzymes: 7, 6
- Ubiquinone and other terpenoid-quinone biosynthesis: 7, 4
- Pentose and glucuronate interconversions: 7, 7
- Glycerophospholipid metabolism: 7, 6
- Thiamine metabolism: 7, 6
- Porphyrin and chlorophyll metabolism: 7, 9
- Sphingolipid metabolism: 6, 7
- Galactose metabolism: 6, 17
- Streptomycin biosynthesis: 6, 10
- Phenylalanine metabolism: 6, 9
- Tyrosine metabolism: 5, 5
- Propanoate metabolism: 5, 6
- Selenocompound metabolism: 4, 11
- Primary bile acid biosynthesis: 4, 1
- Riboflavin metabolism: 4, 3
- Glycerolipid metabolism: 4, 6
- Valine, leucine and isoleucine degradation: 4, 3
- Aminobenzoate degradation: 4, 4
- Drug metabolism - cytochrome P450: 4, 2
- Pyruvate metabolism: 4, 4
- Glyoxylate and dicarboxylate metabolism: 3, 4
- Carbon fixation in photosynthetic organisms: 3, 4
- Methane metabolism: 3, 3
- D-Glutamine and D-glutamate metabolism: 3, 4
- Nitrogen metabolism: 3, 5
- Taurine and hypotaurine metabolism: 3, 2
- Lysine biosynthesis: 3, 5
- Vitamin B6 metabolism: 3, 2
- Valine, leucine and isoleucine biosynthesis: 3, 3
- Fatty acid elongation: 2, 2
- Cyanoamino acid metabolism: 2, 2
- D-Alanine metabolism: 2, 4
- Aminoacyl-tRNA biosynthesis: 2, 4
- Citrate cycle (TCA cycle): 2, 3
- Fatty Acid Degradation: 2, 3
- Chloroalkane and chloroalkene degradation: 2, 3
- Biotin metabolism: 2, 1
- Tryptophan metabolism: 2, 2
- Naphthalene degradation: 2, 2
- Butanoate metabolism: 2, 2
- Glutathione metabolism: 2, 1
- Inositol phosphate metabolism: 2, 1
- Carotenoid biosynthesis: 2, 0
- pyoverdine I biosynthesis: 2, 0
- archaetidylserine and archaetidylethanolamine biosynthesis: 2, 0
- hypotaurine degradation: 2, 0
- superpathway of seleno-compound metabolism: 1, 2
- Phenylpropanoid biosynthesis: 1, 2
- lactose degradation II: 1, 4
- Glycosphingolipid biosynthesis - ganglio series: 1, 4
- Synthesis and degradation of ketone bodies: 1, 1
- Ascorbate and aldarate metabolism: 1, 1
- glycerol degradation V: 1, 1
- Limonene and pinene degradation: 1, 1
- Caprolactam degradation: 1, 1
- Sulfur metabolism: 1, 1
- Histidine metabolism: 1, 1
- S-methyl-5'-thioadenosine degradation III: 1, 1
- Biosynthesis of ansamycins: 1, 2
- Styrene degradation: 1, 1
- ribose phosphorylation: 1, 1
- enterobacterial common antigen biosynthesis: 1, 1
- Steroid hormone biosynthesis: 1, 1
- molybdenum cofactor biosynthesis: 1, 2
- Retinol metabolism: 1, 1
- Butirosin and neomycin biosynthesis: 1, 1
- phenazine-1-carboxylate biosynthesis: 1, 1
- Chlorocyclohexane and chlorobenzene degradation: 1, 1
- cyanate degradation: 1, 1
- poly(ribitol phosphate) wall teichoic acid biosynthesis I (B. subtilis): 1, 0
- indole-3-acetate degradation: 1, 0
- L-methionine biosynthesis IV (archaea): 1, 0
- assimilatory sulfate reduction II: 1, 0
- cellulose degradation I (cellulosome): 1, 0
- superpathway of ergosterol biosynthesis I: 1, 0
- iron reduction and absorption: 1, 0
- hydrogen production I: 1, 0

Biomass reaction Biomass Reaction: 0.4 Protein biosynthesis + 0.15 RNA transcription + 0.05 DNA replication + 0.05 Lipid + 0.2 Cell Wall polymer + 0.2 Cofactor Pool + 20 H2O + 20 ATP => Biomass + 20 ADP + 20 Phosphate